# Cardiolipin Biosynthesis CL(16:0/20:4(5Z,8Z,11Z,14Z)/20:4(8Z,11Z,14Z,17Z)/22:0) (SMP0098664, PW099687)

Organism: Drosophila melanogaster
Category: Metabolic

## Description
Cardiolipin (CL) is an important component of the inner mitochondrial membrane where it constitutes about 20% of the total lipid composition. It is essential for the optimal function of numerous enzymes that are involved in mitochondrial energy metabolism (Wikipedia). Cardiolipin biosynthesis occurs mainly in the mitochondria, but there also exists an alternative synthesis route for CDP-diacylglycerol that takes place in the endoplasmic reticulum. This second route may supplement this pathway. All membrane-localized enzymes are coloured dark green in the image. First, dihydroxyacetone phosphate (or glycerone phosphate) from glycolysis is used by the cytosolic enzyme glycerol-3-phosphate dehydrogenase [NAD(+)] to synthesize sn-glycerol 3-phosphate. Second, the mitochondrial outer membrane enzyme glycerol-3-phosphate acyltransferase esterifies an acyl-group to the sn-1 position of sn-glycerol 3-phosphate to form 1-acyl-sn-glycerol 3-phosphate (lysophosphatidic acid or LPA). Third, the enzyme 1-acyl-sn-glycerol-3-phosphate acyltransferase converts LPA into phosphatidic acid (PA or 1,2-diacyl-sn-glycerol 3-phosphate) by esterifying an acyl-group to the sn-2 position of the glycerol backbone. PA is then transferred to the inner mitochondrial membrane to continue cardiolipin synthesis. Fourth, magnesium-dependent phosphatidate cytidylyltransferase catalyzes the conversion of PA into CDP-diacylglycerol. Fifth, CDP-diacylglycerol--glycerol-3-phosphate 3-phosphatidyltransferase synthesizes phosphatidylglycerophosphate (PGP). Sixth, phosphatidylglycerophosphatase and protein-tyrosine phosphatase dephosphorylates PGP to form phosphatidylglycerol (PG). Last, cardiolipin synthase catalyzes the synthesis of cardiolipin by transferring a phosphatidyl group from a second CDP-diacylglycerol to PG. It requires a divalent metal cation cofactor.

## Steps
1. NADH + Dihydroxyacetone phosphate + Hydrogen Ion => NAD + Glycerol 3-phosphate; enzyme: Glycerol-3-phosphate dehydrogenase [NAD(+)], cytoplasmic (Gpdh)
2. Palmityl-CoA + Glycerol 3-phosphate => Coenzyme A + LPA(16:0/0:0); enzyme: BcDNA.GH07066 (mino)
3. Arachidonyl-CoA + LPA(16:0/0:0) => Coenzyme A + PA(16:0/20:4(5Z,8Z,11Z,14Z)); enzyme: 1-acyl-sn-glycerol-3-phosphate acyltransferase (Agpat1)
4. Transport: PA(16:0/20:4(5Z,8Z,11Z,14Z)) [Mitochondrial Outer Membrane] => PA(16:0/20:4(5Z,8Z,11Z,14Z)) [Mitochondrial Inner Membrane]
5. Cytidine triphosphate + PA(16:0/20:4(5Z,8Z,11Z,14Z)) => CDP-DG(16:0/20:4(5Z,8Z,11Z,14Z)) + Pyrophosphate; enzyme: Phosphatidate cytidylyltransferase (CdsA-RA); EC 2.7.7.41
6. CDP-DG(16:0/20:4(5Z,8Z,11Z,14Z)) + Glycerol 3-phosphate => Cytidine monophosphate + PGP(16:0/20:4(5Z,8Z,11Z,14Z)); enzyme: CDP-diacylglycerol--glycerol-3-phosphate 3-phosphatidyltransferase (PL D); EC 2.7.8.5
7. Water + PGP(16:0/20:4(5Z,8Z,11Z,14Z)) => PG(16:0/20:4(5Z,8Z,11Z,14Z)) + Phosphate; enzyme: Phosphatidylglycerophosphatase and protein-tyrosine phosphatase 1 (PTPMT1)
8. PG(16:0/20:4(5Z,8Z,11Z,14Z)) + CDP-DG(20:4(8Z,11Z,14Z,17Z)/22:0) => Cytidine monophosphate + CL(16:0/20:4(5Z,8Z,11Z,14Z)/20:4(8Z,11Z,14Z,17Z)/22:0); enzyme: Probable cardiolipin synthase (CMP-forming) (CLS)

## Linked pathways
Glycolysis via Dihydroxyacetone phosphate

## Proteins
Phosphatidate cytidylyltransferase (CdsA-RA, B6IDT4); BcDNA.GH07066 (mino, Q9Y137); 1-acyl-sn-glycerol-3-phosphate acyltransferase (Agpat1, Q9VYJ4); Glycerol-3-phosphate dehydrogenase [NAD(+)], cytoplasmic (Gpdh, Q9VML0); CDP-diacylglycerol--glycerol-3-phosphate 3-phosphatidyltransferase (PL D, Q9VE36); Phosphatidylglycerophosphatase and protein-tyrosine phosphatase 1 (PTPMT1, Q9VCI6); Probable cardiolipin synthase (CMP-forming) (CLS, Q9VBN4)

## Metabolites
Arachidonyl-CoA; CDP-DG(16:0/20:4(5Z,8Z,11Z,14Z)); CDP-DG(20:4(8Z,11Z,14Z,17Z)/22:0); CL(16:0/20:4(5Z,8Z,11Z,14Z)/20:4(8Z,11Z,14Z,17Z)/22:0); Coenzyme A; Cytidine monophosphate; Cytidine triphosphate; Dihydroxyacetone phosphate; Glycerol 3-phosphate; Hydrogen Ion; LPA(16:0/0:0); NAD; NADH; PA(16:0/20:4(5Z,8Z,11Z,14Z)); PG(16:0/20:4(5Z,8Z,11Z,14Z)); PGP(16:0/20:4(5Z,8Z,11Z,14Z)); Palmityl-CoA; Phosphate; Pyrophosphate; Water